Metabolic pathways - Diachasma alloeum (part 5 of 9)
KEGG pathway dam01100
Organism: Diachasma alloeum (Eukaryotes > Animals > Insects > Hymenoptera)
Projected from a reference pathway through KEGG orthologs, so not all of it need apply to this organism.

[Glycogen biosynthesis, glucose-1P => glycogen/starch (module M00854, partly present)]
(3) From the substrate of step 1: D-Glucose 1-phosphate <=> ADP-glucose. Reaction R00948. No gene is listed for this step.
(4) ADP-glucose <=> Amylose. Reaction R02421. No gene is listed for this step.
(5) Amylose <=> Starch (R02110, EC 2.4.1.18). Catalysed by 1,4-alpha-glucan branching enzyme: AGBE (107041400).

[C19-Steroid hormone biosynthesis, pregnenolone => testosterone => dihydrotestosterone (module M00976, partly present)]
(1) Pregnenolone <=> 17alpha-Hydroxypregnenolone. Reaction R03783. No gene is listed for this step.
(2) 17alpha-Hydroxypregnenolone <=> Dehydroepiandrosterone. Reaction R08517. No gene is listed for this step.
(3) Dehydroepiandrosterone <=> Androstenedione. Dehydroepiandrosterone + NAD+ <=> Androstenedione + NADH + H+ (R01837, EC 1.1.1.145, 5.3.3.1). Catalysed by 3beta-hydroxy-Delta5-steroid dehydrogenase / steroid Delta-isomerase: 107039335.
(4) Androstenedione <=> Testosterone. Testosterone + NAD+ <=> Androstenedione + NADH + H+ (R01836, EC 1.1.1.239). Catalysed by 17beta-estradiol 17-dehydrogenase / 3alpha(17beta)-hydroxysteroid dehydrogenase (NAD+) / 3-oxoacyl-[acyl-carrier protein] reductase alpha subunit: 107038979.
(5) Testosterone <=> Dihydrotestosterone. Dihydrotestosterone + NADP+ <=> Testosterone + NADPH + H+ (R02497, EC 1.3.1.22). Catalysed by 3-oxo-5-alpha-steroid 4-dehydrogenase 3 / polyprenol reductase: 107039232.

[Melatonin biosynthesis, animals, tryptophan => serotonin => melatonin (module M00037, partly present)]
(1) L-Tryptophan <=> 5-Hydroxy-L-tryptophan. Tetrahydrobiopterin + L-Tryptophan + Oxygen <=> 5-Hydroxy-L-tryptophan + Dihydrobiopterin + H2O (R01814, EC 1.14.16.4). Catalysed by tryptophan 5-monooxygenase: Trhn (107046653).
(2) 5-Hydroxy-L-tryptophan <=> Serotonin. 5-Hydroxy-L-tryptophan <=> Serotonin + CO2 (R02701, EC 4.1.1.28). Catalysed by aromatic-L-amino-acid/L-tryptophan decarboxylase: Ddc.
(3) Serotonin <=> N-Acetylserotonin. Reaction R02911. No gene is listed for this step.
(4) N-Acetylserotonin <=> Melatonin. Reaction R03130. No gene is listed for this step.

[Phosphatidylethanolamine (PE) biosynthesis, PA => PS => PE (module M00093, partly present)]
(1) Phosphatidate <=> CDP-diacylglycerol. CTP + Phosphatidate <=> Diphosphate + CDP-diacylglycerol (R01799, EC 2.7.7.41). Catalysed by phosphatidate cytidylyltransferase: Cds (107044160).
(2) CDP-diacylglycerol <=> Phosphatidylserine. Reaction R01800. No gene is listed for this step.
(3) Phosphatidylserine <=> Phosphatidylethanolamine. Phosphatidylserine <=> Phosphatidylethanolamine + CO2 (R02055, EC 4.1.1.65). Catalysed by phosphatidylserine decarboxylase: Pisd (107040591).

[Further reactions]
- (25R)-3alpha,7alpha,12alpha-Trihydroxy-5beta-cholestan-26-oyl-CoA <=> (25S)-3alpha,7alpha,12alpha-Trihydroxy-5beta-cholestan-26-oyl-CoA (R08734, EC 5.1.99.4). Catalysed by alpha-methylacyl-CoA racemase: Amacr (107038873).
- (25R)-3alpha,7alpha-Dihydroxy-5beta-cholestanoyl-CoA <=> (25S)-3alpha,7alpha-Dihydroxy-5beta-cholestanoyl-CoA (R08739, EC 5.1.99.4). Catalysed by alpha-methylacyl-CoA racemase: Amacr.
- 4,4-Dimethyl-5alpha-cholesta-8,14,24-trien-3beta-ol <=> 14-Demethyllanosterol. 14-Demethyllanosterol + NADP+ <=> 4,4-Dimethyl-5alpha-cholesta-8,14,24-trien-3beta-ol + NADPH + H+ (R05639, EC 1.3.1.70). Catalysed by Delta14-sterol reductase (lamin-B receptor): LBR (107043765).
- OPC8-CoA <=> trans-2-Enoyl-OPC8-CoA. OPC8-CoA + FAD <=> trans-2-Enoyl-OPC8-CoA + FADH2 (R07888, EC 1.3.3.6). Catalysed by acyl-CoA oxidase: 107040129, 107040920, 107040924, 107042574.
- OPC6-CoA <=> trans-2-Enoyl-OPC6-CoA. OPC6-CoA + FAD <=> trans-2-Enoyl-OPC6-CoA + FADH2 (R07892, EC 1.3.3.6). Catalysed by acyl-CoA oxidase: 107040129, 107040920, 107040924, 107042574.
- OPC4-CoA <=> trans-2-Enoyl-OPC4-CoA. OPC4-CoA + FAD <=> trans-2-Enoyl-OPC4-CoA + FADH2 (R07896, EC 1.3.3.6). Catalysed by acyl-CoA oxidase: 107040129, 107040920, 107040924, 107042574.
- 4-Coumarate <=> p-Coumaroyl-CoA. ATP + 4-Coumarate + CoA <=> AMP + Diphosphate + p-Coumaroyl-CoA (R01616, EC 6.2.1.12). Catalysed by 4-coumarate--CoA ligase: 107046630.
- Pyruvate <=> Oxaloacetate. ATP + Pyruvate + HCO3- <=> ADP + Orthophosphate + Oxaloacetate (R00344, EC 6.4.1.1). Catalysed by pyruvate carboxylase: PCB (107037943).
- Citrate <=> Acetyl-CoA. ATP + Citrate + CoA <=> ADP + Orthophosphate + Acetyl-CoA + Oxaloacetate (R00352, EC 2.3.3.8). Catalysed by ATP citrate (pro-S)-lyase: ATPCL (107037520).
- 2-Oxoglutarate <=> L-Glutamate. L-Glutamate + NADP+ + H2O <=> 2-Oxoglutarate + Ammonia + NADPH + H+ (R00248, EC 1.4.1.3). Catalysed by glutamate dehydrogenase (NAD(P)+): Gdh (107048637).
- D-Erythrose 4-phosphate + Glycerone phosphate <=> Sedoheptulose 1,7-bisphosphate. Sedoheptulose 1,7-bisphosphate <=> Glycerone phosphate + D-Erythrose 4-phosphate (R01829, EC 4.1.2.13). Catalysed by fructose-bisphosphate aldolase, class I: Ald1.
- 3-Methyl-2-oxobutanoic acid <=> L-Valine. L-Valine + 2-Oxoglutarate <=> 3-Methyl-2-oxobutanoic acid + L-Glutamate (R01214, EC 2.6.1.42). Catalysed by branched-chain amino acid aminotransferase: Bcat.
- (S)-3-Methyl-2-oxopentanoic acid <=> L-Isoleucine. L-Isoleucine + 2-Oxoglutarate <=> (S)-3-Methyl-2-oxopentanoic acid + L-Glutamate (R02199, EC 2.6.1.42). Catalysed by branched-chain amino acid aminotransferase: Bcat.
- Dolichyl phosphate D-mannose + [Protein]-L-serine <=> (Man)1 (Ser/Thr)1. Dolichyl phosphate D-mannose + [Protein]-L-serine <=> Dolichyl phosphate + G13027 (R07620, EC 2.4.1.109). Catalysed by dolichyl-phosphate-mannose-protein mannosyltransferase: rt (107036269), twisted (107038513).
- (GalNAc)1 (GlcNAc)1 (Man)1 (Rib-ol)1 (P)2 (Ser/Thr)1 <=> (GalNAc)1 (GlcNAc)1 (Man)1 (Rib-ol)2 (P)3 (Ser/Thr)1. G13093 + CDP-ribitol <=> G13094 + CMP (R12295, EC 2.7.8.-). Catalysed by fukutin-related protein: 107036356.
- (GalNAc)1 (GlcNAc)1 (Man)1 (Rib-ol)2 (Xyl)1 (P)3 (Ser/Thr)1 <=> (GalNAc)1 (GlcA)1 (GlcNAc)1 (Man)1 (Rib-ol)2 (Xyl)1 (P)3 (Ser/Thr)1. G13095 + UDP-D-glucuronate <=> G13096 + UDP (R12296, EC 2.4.1.-). Catalysed by beta-1,4-glucuronyltransferase 1: 107041205.
- (GalNAc)1 (GlcA)1 (GlcNAc)1 (Man)1 (Rib-ol)2 (Xyl)1 (P)3 (Ser/Thr)1 <=> (GalNAc)1 (GlcA)1 (GlcNAc)1 (Man)1 (Rib-ol)2 (Xyl)2 (P)3 (Ser/Thr)1. G13096 + UDP-D-xylose <=> G13097 + UDP (R12297, EC 2.4.2.-). Catalysed by glycosyltransferase-like protein LARGE: 107048378.
- (GalNAc)1 (GlcA)1 (GlcNAc)1 (Man)1 (Rib-ol)2 (Xyl)2 (P)3 (Ser/Thr)1 <=> (GalNAc)1 (GlcA)2 (GlcNAc)1 (Man)1 (Rib-ol)2 (Xyl)2 (P)3 (Ser/Thr)1. G13097 + UDP-D-glucuronate <=> G13098 + UDP (R12298, EC 2.4.1.-). Catalysed by glycosyltransferase-like protein LARGE: 107048378.
- D-Glycerate <=> 2-Phospho-D-glycerate. D-Glycerate + ATP <=> 2-Phospho-D-glycerate + ADP (R08572, EC 2.7.1.165). Catalysed by glycerate 2-kinase: 107035508.
- L-Glutamate <=> L-Glutamyl-tRNA(Glu). tRNA(Glu) + L-Glutamate + ATP <=> L-Glutamyl-tRNA(Glu) + Diphosphate + AMP (R05578, EC 6.1.1.17). Catalysed by glutamyl-tRNA synthetase: GluRS-m (107041991); bifunctional glutamyl/prolyl-tRNA synthetase: GluProRS (107039163).
- Malonyl-[acp] methyl ester <=> 3-Ketoglutaryl-[acp] methyl ester. Malonyl-[acp] methyl ester + Malonyl-[acyl-carrier protein] <=> 3-Ketoglutaryl-[acp] methyl ester + CO2 + Acyl-carrier protein (R10115, EC 2.3.1.179). Catalysed by 3-oxoacyl-[acyl-carrier-protein] synthase II: 107044605.
- Glutaryl-[acp] methyl ester <=> 3-Ketopimeloyl-[acp] methyl ester. Glutaryl-[acp] methyl ester + Malonyl-[acyl-carrier protein] <=> 3-Ketopimeloyl-[acp] methyl ester + CO2 + Acyl-carrier protein (R10119, EC 2.3.1.179). Catalysed by 3-oxoacyl-[acyl-carrier-protein] synthase II: 107044605.
- Uridine <=> alpha-D-Ribose 1-phosphate. Uridine + Orthophosphate <=> Uracil + alpha-D-Ribose 1-phosphate (R01876, EC 2.4.2.3). Catalysed by uridine phosphorylase: 107035514.
- Riboflavin <=> FMN. ATP + Riboflavin <=> ADP + FMN (R00549, EC 2.7.1.26). Catalysed by riboflavin kinase: Rfk (107037216).
- FMN <=> FAD. ATP + FMN <=> Diphosphate + FAD (R00161, EC 2.7.7.2). Catalysed by FAD synthetase: 107042223.
- 5-Methoxy-2-methyl-3-(all-trans-polyprenyl)benzene-1,4-diol <=> 3-Demethylubiquinol. 5-Methoxy-2-methyl-3-(all-trans-polyprenyl)benzene-1,4-diol + Reduced acceptor + Oxygen <=> 3-Demethylubiquinol + Acceptor + H2O (R12067, EC 1.14.99.60). Catalysed by 3-demethoxyubiquinol 3-hydroxylase: Coq7.
- L-Cystathionine <=> L-Homocysteine. L-Cystathionine + H2O <=> L-Homocysteine + Ammonia + Pyruvate (R01286, EC 4.4.1.13). Catalysed by kynurenine---oxoglutarate transaminase / cysteine-S-conjugate beta-lyase / glutamine---phenylpyruvate transaminase: Kyat (107038947).
- Cob(II)yrinate a,c diamide <=> Adenosyl cobyrinate a,c diamide. 2 ATP + 2 Cob(II)yrinate a,c diamide + [Reduced NADPH---hemoprotein reductase] <=> 2 Triphosphate + 2 Adenosyl cobyrinate a,c diamide + [Oxidized NADPH---hemoprotein reductase] (R12184, EC 2.5.1.17). Catalysed by cob(I)alamin adenosyltransferase: 107043738.
- 5-Carboxy-2-pentenoyl-CoA <=> (3S)-3-Hydroxyadipyl-CoA. 5-Carboxy-2-pentenoyl-CoA + H2O <=> (3S)-3-Hydroxyadipyl-CoA (R06942, EC 4.2.1.17). Catalysed by enoyl-CoA hydratase / long-chain 3-hydroxyacyl-CoA dehydrogenase: Mtpalpha.
- L-Tryptophan <=> L-Formylkynurenine. L-Tryptophan + Oxygen <=> L-Formylkynurenine (R00678, EC 1.13.11.11). Catalysed by tryptophan 2,3-dioxygenase: vermilion (107039838).
- L-Formylkynurenine <=> L-Kynurenine. L-Formylkynurenine + H2O <=> Formate + L-Kynurenine (R01959, EC 3.5.1.9). Catalysed by arylformamidase: KFase (107046071).
- L-Kynurenine <=> 3-Hydroxy-L-kynurenine. L-Kynurenine + Oxygen + NADPH + H+ <=> 3-Hydroxy-L-kynurenine + NADP+ + H2O (R01960, EC 1.14.13.9). Catalysed by kynurenine 3-monooxygenase: cn (107044470).
- Deamino-NAD+ <=> NAD+. ATP + Deamino-NAD+ + L-Glutamine + H2O <=> AMP + Diphosphate + NAD+ + L-Glutamate (R00257, EC 6.3.5.1). Catalysed by NAD+ synthase (glutamine-hydrolysing): Nadsyn (107041249).
- D-Fructose 6-phosphate <=> D-Mannose 6-phosphate. D-Mannose 6-phosphate <=> D-Fructose 6-phosphate (R00772, EC 5.3.1.8). Catalysed by mannose-6-phosphate isomerase: Mpi (107039293).
- Oxaloacetate <=> L-Aspartate. L-Aspartate + 2-Oxoglutarate <=> Oxaloacetate + L-Glutamate (R00355, EC 2.6.1.1). Catalysed by aspartate aminotransferase, cytoplasmic: Got1; aspartate aminotransferase, mitochondrial: Got2.
- Pyruvate <=> L-Alanine. L-Alanine + 2-Oxoglutarate <=> Pyruvate + L-Glutamate (R00258, EC 2.6.1.2). Catalysed by alanine transaminase: 107041409.
- 7,8-Dihydroneopterin 3'-triphosphate <=> 6-Carboxy-5,6,7,8-tetrahydropterin. 7,8-Dihydroneopterin 3'-triphosphate + H2O <=> 6-Carboxy-5,6,7,8-tetrahydropterin + Acetaldehyde + Triphosphate (R09959, EC 4.1.2.50). Catalysed by 6-pyruvoyltetrahydropterin/6-carboxytetrahydropterin synthase: purple.
- Acetate <=> Acetyl-CoA. ATP + Acetate + CoA <=> AMP + Diphosphate + Acetyl-CoA (R00235, EC 6.2.1.1). Catalysed by acetyl-CoA synthetase: AcCoAS (107047246).
- L-Gulonate <=> L-Gulono-1,4-lactone. L-Gulono-1,4-lactone + H2O <=> L-Gulonate (R02933, EC 3.1.1.17). Catalysed by gluconolactonase: 107036556, 107040552, 107040553.
- 5,10-Methylenetetrahydrofolate <=> 5-Methyltetrahydrofolate. 5-Methyltetrahydrofolate + NAD+ <=> 5,10-Methylenetetrahydrofolate + NADH + H+ (R07168, EC 1.5.1.54). Catalysed by methylenetetrahydrofolate reductase (NADH): 107039814.
- 2-Oxo-3-hydroxy-4-phosphobutanoate <=> O-Phospho-4-hydroxy-L-threonine. O-Phospho-4-hydroxy-L-threonine + 2-Oxoglutarate <=> 2-Oxo-3-hydroxy-4-phosphobutanoate + L-Glutamate (R05085, EC 2.6.1.52). Catalysed by phosphoserine aminotransferase: 107046431.
- Pyridoxine phosphate <=> Pyridoxal phosphate. Pyridoxine phosphate + Oxygen <=> Hydrogen peroxide + Pyridoxal phosphate (R00278, EC 1.4.3.5). Catalysed by pyridoxamine 5'-phosphate oxidase: 107043815, 107044895.
- Thiamin monophosphate <=> Thiamine. Thiamin monophosphate + H2O <=> Thiamine + Orthophosphate (R02135, EC 3.1.3.1, 3.1.3.2). Catalysed by alkaline phosphatase: 107037409, 107040369, 107044128, 107048079; low molecular weight phosphotyrosine protein phosphatase: 107036699, 107048359.
- Thiamine <=> Thiamin diphosphate. ATP + Thiamine <=> AMP + Thiamin diphosphate (R00619, EC 2.7.6.2). Catalysed by thiamine pyrophosphokinase: 107048789.
- L-Tryptophan <=> Tryptamine. L-Tryptophan <=> Tryptamine + CO2 (R00685, EC 4.1.1.105, 4.1.1.28). Catalysed by aromatic-L-amino-acid/L-tryptophan decarboxylase: Ddc.
- 17alpha-Hydroxypregnenolone <=> 17alpha-Hydroxyprogesterone. 17alpha-Hydroxypregnenolone + NAD+ <=> 17alpha-Hydroxyprogesterone + NADH + H+ (R03327, EC 1.1.1.145, 5.3.3.1). Catalysed by 3beta-hydroxy-Delta5-steroid dehydrogenase / steroid Delta-isomerase: 107039335.
- Pregnenolone <=> Progesterone. Pregnenolone + NAD+ <=> Progesterone + NADH + H+ (R02216, EC 1.1.1.145, 5.3.3.1). Catalysed by 3beta-hydroxy-Delta5-steroid dehydrogenase / steroid Delta-isomerase: 107039335.
- [Protein]-L-serine + UDP-N-acetyl-D-galactosamine <=> Tn antigen. UDP-N-acetyl-D-galactosamine + [Protein]-L-serine <=> UDP + Tn antigen (R05907, EC 2.4.1.41). Catalysed by polypeptide N-acetylgalactosaminyltransferase: Pgant35A (107035774), Pgant6 (107038904), 107038994, Pgant5 (107039013), 107040931, Pgant9 (107045552), Pgant7 (107046684).
- Tn antigen <=> Thomsen-Friedenreich antigen. UDP-D-galactose + Tn antigen <=> UDP + Thomsen-Friedenreich antigen (R05908, EC 2.4.1.122). Catalysed by glycoprotein-N-acetylgalactosamine 3-beta-galactosyltransferase: C1GalTA (107039784), 107042078.
- L-Cystathionine <=> L-Cysteine. L-Cystathionine + H2O <=> L-Cysteine + Ammonia + 2-Oxobutanoate (R01001, EC 4.4.1.1). Catalysed by cystathionine gamma-lyase: Cth (107036236).
- L-Tyrosine <=> Tyramine. L-Tyrosine <=> Tyramine + CO2 (R00736, EC 4.1.1.28). Catalysed by aromatic-L-amino-acid/L-tryptophan decarboxylase: Ddc.
- Ammonia <=> L-Glutamine. ATP + L-Glutamate + Ammonia <=> ADP + Orthophosphate + L-Glutamine (R00253, EC 6.3.1.2). Catalysed by glutamine synthetase: Gs2 (107042864).
- (2R)-3-Sulfolactate <=> 3-Sulfopyruvate. (2R)-3-Sulfolactate + NAD+ <=> 3-Sulfopyruvate + NADH + H+ (R07136, EC 1.1.1.37). Catalysed by malate dehydrogenase: Mdh1; malate dehydrogenase: Mdh2, 107040010, 107043395.
- N-Acetylornithine <=> L-Ornithine. N-Acetylornithine + H2O <=> Acetate + L-Ornithine (R00669, EC 3.5.1.14). Catalysed by aminoacylase: 107039965.
- L-Aspartate <=> beta-Alanine. L-Aspartate <=> beta-Alanine + CO2 (R00489, EC 4.1.1.11, 4.1.1.15). Catalysed by glutamate decarboxylase: Gad1; sulfinoalanine decarboxylase / aspartate 1-decarboxylase: 107036519, black (107041408).
- Acetoacetate <=> (R)-3-Hydroxybutanoate. (R)-3-Hydroxybutanoate + NAD+ <=> Acetoacetate + NADH + H+ (R01361, EC 1.1.1.30). Catalysed by 3-hydroxybutyrate dehydrogenase: 107048184.
- Spermine <=> 3-Aminopropanal. Spermine + Oxygen + H2O <=> Spermidine + 3-Aminopropanal + Hydrogen peroxide (R09076, EC 1.5.3.16). Catalysed by spermine oxidase: 107036602, 107038087.
- 3-Aminopropanal <=> beta-Alanine. 3-Aminopropanal + NAD+ + H2O <=> beta-Alanine + NADH + H+ (R00904, EC 1.2.1.3, 1.2.1.5). Catalysed by aldehyde dehydrogenase (NAD+): 107036768, 107036769, Aldh; aldehyde dehydrogenase (NAD(P)+): Aldh-III (107041818); aldehyde dehydrogenase family 7 member A1: Aldh7A1.
- N-Acetyl-alpha-D-galactosamine 1-phosphate <=> UDP-N-acetyl-D-galactosamine. UTP + N-Acetyl-alpha-D-galactosamine 1-phosphate <=> Diphosphate + UDP-N-acetyl-D-galactosamine (R10183, EC 2.7.7.83). Catalysed by UDP-N-acetylglucosamine/UDP-N-acetylgalactosamine diphosphorylase: mmy.
- N4-Acetylaminobutanal <=> 4-Acetamidobutanoate. N4-Acetylaminobutanal + NAD+ + H2O <=> 4-Acetamidobutanoate + NADH + H+ (R05050, EC 1.2.1.3). Catalysed by aldehyde dehydrogenase (NAD+): 107036768, 107036769, Aldh; aldehyde dehydrogenase family 7 member A1: Aldh7A1.
- (S)-Malate <=> Pyruvate + CO2. (S)-Malate + NADP+ <=> Pyruvate + CO2 + NADPH + H+ (R00216, EC 1.1.1.40). Catalysed by malate dehydrogenase (oxaloacetate-decarboxylating)(NADP+): Men (107036524), 107048161.
- Sulfate <=> Adenylyl sulfate. ATP + Sulfate <=> Diphosphate + Adenylyl sulfate (R00529, EC 2.7.7.4). Catalysed by 3'-phosphoadenosine 5'-phosphosulfate synthase: Papss (107048156).
- Adenylyl sulfate <=> 3'-Phosphoadenylyl sulfate. ATP + Adenylyl sulfate <=> ADP + 3'-Phosphoadenylyl sulfate (R00509, EC 2.7.1.25). Catalysed by 3'-phosphoadenosine 5'-phosphosulfate synthase: Papss.
- 2,5-Dioxopentanoate <=> 2-Oxoglutarate. 2,5-Dioxopentanoate + NADP+ + H2O <=> 2-Oxoglutarate + NADPH + H+ (R00264, EC 1.2.1.3). Catalysed by aldehyde dehydrogenase (NAD+): 107036768, 107036769, Aldh.
- Phenylpyruvate <=> L-Phenylalanine. L-Phenylalanine + 2-Oxoglutarate <=> Phenylpyruvate + L-Glutamate (R00694, EC 2.6.1.1, 2.6.1.5). Catalysed by tyrosine aminotransferase: Tat; aspartate aminotransferase, cytoplasmic: Got1; aspartate aminotransferase, mitochondrial: Got2.
- L-Glutamate 5-semialdehyde <=> L-Glutamate. L-Glutamate 5-semialdehyde + NADP+ + H2O <=> L-Glutamate + NADPH + H+ (R13148, EC 1.2.1.88). Catalysed by 1-pyrroline-5-carboxylate dehydrogenase: P5CDh1 (107040315).
- Sarcosine <=> Glycine. Sarcosine + Tetrahydrofolate + Electron-transferring flavoprotein <=> Glycine + 5,10-Methylenetetrahydrofolate + Reduced electron-transferring flavoprotein (R00611, EC 1.5.8.3). Catalysed by sarcosine dehydrogenase: 107038954.
- UDP-glucuronate <=> UDP-D-xylose. UDP-glucuronate <=> UDP-D-xylose + CO2 (R01384, EC 4.1.1.35). Catalysed by UDP-glucuronate decarboxylase: Uxs (107044742), 107046749.
- myo-Inositol <=> D-Glucuronate. myo-Inositol + Oxygen <=> D-Glucuronate + H2O (R01184, EC 1.13.99.1). Catalysed by inositol oxygenase: Miox (107038488).
- N-Acetyl-D-glucosamine <=> N-Acetyl-D-glucosamine 6-phosphate. ATP + N-Acetyl-D-glucosamine <=> ADP + N-Acetyl-D-glucosamine 6-phosphate (R01201, EC 2.7.1.59). Catalysed by N-acetylglucosamine kinase: Nagk (107043908).
- N-Acylsphingosine <=> Glucosylceramide. UDP-glucose + N-Acylsphingosine <=> UDP + Glucosylceramide (R01497, EC 2.4.1.80). Catalysed by ceramide glucosyltransferase: GlcT (107038526).
- Betaine aldehyde <=> Betaine. Betaine aldehyde + NAD+ + H2O <=> Betaine + NADH + 2 H+ (R02565, EC 1.2.1.8). Catalysed by aldehyde dehydrogenase family 7 member A1: Aldh7A1.
- Betaine aldehyde <=> Betaine. Betaine aldehyde + NADP+ + H2O <=> Betaine + NADPH + 2 H+ (R02566, EC 1.2.1.8). Catalysed by aldehyde dehydrogenase family 7 member A1: Aldh7A1.
- Lactosylceramide <=> Globotriaosylceramide. UDP-D-galactose + Lactosylceramide <=> UDP + Globotriaosylceramide (R05960, EC 2.4.1.228). Catalysed by lactosylceramide 4-alpha-galactosyltransferase: 107036410, 107036540, 107036541.
- Lc3Cer <=> Lc4Cer. UDP-D-galactose + Lc3Cer <=> UDP + Lc4Cer (R06006, EC 2.4.1.86). Catalysed by beta-1,3-galactosyltransferase 1: 107044333.
- Hexadecanoic acid <=> Palmitoyl-CoA. ATP + Hexadecanoic acid + CoA <=> AMP + Palmitoyl-CoA + Diphosphate (R01280, EC 6.2.1.3). Catalysed by long-chain-fatty-acid---CoA ligase: 107037078, Acsl (107045936); long-chain-fatty-acid---CoA ligase: bgm (107038220).
- Ubiquinone + NADH + H+ => Ubiquinol + NAD+. Ubiquinone + NADH + H+ + 4 H+ <=> Ubiquinol + NAD+ + 4 H+ (R11945, EC 7.1.1.2). Catalysed by NADH-ubiquinone oxidoreductase chain 5: 114841684; NADH dehydrogenase (ubiquinone) Fe-S protein 1: ND-75 (107044098); NADH dehydrogenase (ubiquinone) Fe-S protein 2: ND-49 (107041705); NADH dehydrogenase (ubiquinone) Fe-S protein 3: ND-30 (107043437); NADH dehydrogenase (ubiquinone) Fe-S protein 7: Nd-20 (107036395); NADH dehydrogenase (ubiquinone) Fe-S protein 8: ND-23 (107037250); NADH dehydrogenase (ubiquinone) flavoprotein 1: ND-51 (107048680); NADH dehydrogenase (ubiquinone) flavoprotein 2: ND-24 (107040016).
- Ubiquinone + Succinate <=> Ubiquinol + Fumarate (R13223, EC 1.3.5.1). Catalysed by succinate dehydrogenase (ubiquinone) flavoprotein subunit: Sdha.2, SdhA; succinate dehydrogenase (ubiquinone) iron-sulfur subunit: Sdhb.2, SdhB.
- D-Ribose 5-phosphate <=> 5-Phospho-alpha-D-ribose 1-diphosphate. ATP + D-Ribose 5-phosphate <=> AMP + 5-Phospho-alpha-D-ribose 1-diphosphate (R01049, EC 2.7.6.1). Catalysed by ribose-phosphate pyrophosphokinase: Prps (107044356).
- (Glc)3 (GlcNAc)2 (Man)9 (PP-Dol)1 + Protein asparagine <=> Dolichyl diphosphate + (Glc)3 (GlcNAc)2 (Man)9 (Asn)1. Protein asparagine + G00008 <=> Dolichyl diphosphate + G00009 (R05976, EC 2.4.99.18). Catalysed by dolichyl-diphosphooligosaccharide---protein glycosyltransferase: Stt3A (107036142), Stt3B (107040271); dolichyl-diphosphooligosaccharide---protein glycosyltransferase subunit 1 (ribophorin I): Rpn1 (107046556); dolichyl-diphosphooligosaccharide---protein glycosyltransferase subunit 2 (ribophorin II): OstDelta (107040082); dolichyl-diphosphooligosaccharide---protein glycosyltransferase subunit DAD1/OST2: Dad1 (107036039); dolichyl-diphosphooligosaccharide---protein glycosyltransferase subunit DDOST/WBP1: Ost48 (107046196).
- ADP + Orthophosphate <=> ATP + H2O. ATP + H2O <=> ADP + Orthophosphate (R00086, EC 3.6.1.15). Catalysed by nucleoside-triphosphatase: 107043313.
- Malonyl-[acyl-carrier protein] + Hexadecanoyl-[acp] <=> 3-Oxostearoyl-[acp]. Hexadecanoyl-[acp] + Malonyl-[acyl-carrier protein] <=> 3-Oxostearoyl-[acp] + Acyl-carrier protein + CO2 (R07762, EC 2.3.1.179, 2.3.1.199). Catalysed by 3-oxoacyl-[acyl-carrier-protein] synthase II: 107044605; elongation of very long chain fatty acids protein 6: Baldspot (107043650).
- Tetradecanoyl-[acp] <=> Tetradecanoic acid. Tetradecanoyl-[acp] + H2O <=> Acyl-carrier protein + Tetradecanoic acid (R08159, EC 3.1.2.14). Catalysed by fatty acid synthase, animal type: 107038444, 107038445, 107038474, 107038498, 107038503, FASN1.
- Hexadecanoyl-[acp] <=> Hexadecanoic acid. Hexadecanoyl-[acp] + H2O <=> Acyl-carrier protein + Hexadecanoic acid (R01706, EC 2.3.1.85). Catalysed by fatty acid synthase, animal type: 107038444, 107038445, 107038474, 107038498, 107038503, FASN1.
- Hexadecanoic acid <=> Palmitoyl-CoA. Palmitoyl-CoA + H2O <=> CoA + Hexadecanoic acid (R01274, EC 3.1.2.22). Catalysed by palmitoyl-protein thioesterase: Ppt1 (107035657), Ppt2 (107048586).
- Palmitoyl-CoA + Retinol <=> CoA + Retinyl palmitate (R02367, EC 2.3.1.76). Catalysed by diacylglycerol O-acyltransferase 1: mdy.
- Retinol <=> Retinal. Retinol + NAD+ <=> Retinal + NADH + H+ (R02124, EC 1.1.1.1, 1.1.1.105). Catalysed by S-(hydroxymethyl)glutathione dehydrogenase / alcohol dehydrogenase: Fdh (107042709); all-trans-retinol dehydrogenase (NAD+): 107041981, 107042806.
- Links Retinol and Retinyl ester. Acyl-CoA + Retinol <=> CoA + Retinyl ester (R02366, EC 2.3.1.76). Catalysed by diacylglycerol O-acyltransferase 1: mdy.
- 11-cis-Retinol <=> 11-cis-Retinyl palmitate. Palmitoyl-CoA + 11-cis-Retinol <=> CoA + 11-cis-Retinyl palmitate (R08381, EC 2.3.1.76). Catalysed by diacylglycerol O-acyltransferase 1: mdy.
- Retinol <=> Retinal. Retinol + NADP+ <=> Retinal + NADPH + H+ (R08379, EC 1.1.1.300). Catalysed by retinol dehydrogenase 12: 107035683.
- Acetyl-CoA <=> Malonyl-CoA. Malonyl-CoA <=> Acetyl-CoA + CO2 (R00233, EC 4.1.1.9). Catalysed by malonyl-CoA decarboxylase: 107036618.
- Malonyl-CoA <=> Very-long-chain 3-oxoacyl-CoA. Very-long-chain acyl-CoA + Malonyl-CoA <=> Very-long-chain 3-oxoacyl-CoA + CO2 + CoA (R10825, EC 2.3.1.199). Catalysed by elongation of very long chain fatty acids protein 6: Baldspot; elongation of very long chain fatty acids protein 1: 107036983; elongation of very long chain fatty acids protein 4: 107038208; elongation of very long chain fatty acids protein 7: 107039045.
- Acetoacetyl-CoA <=> Acetoacetate. Succinyl-CoA + Acetoacetate <=> Succinate + Acetoacetyl-CoA (R00410, EC 2.8.3.5). Catalysed by 3-oxoacid CoA-transferase: SCOT (107039517).
- Cholesterol <=> 7-Dehydrocholesterol. Cholesterol + Oxygen + NADH + H+ <=> 7-Dehydrocholesterol + NAD+ + 2 H2O (R11007, EC 1.14.19.21). Catalysed by cholesterol 7-desaturase: nvd (107037320).
- Cholesterol <=> 7-Dehydrocholesterol. Cholesterol + Oxygen + NADPH + H+ <=> 7-Dehydrocholesterol + NADP+ + 2 H2O (R11008, EC 1.14.19.21). Catalysed by cholesterol 7-desaturase: nvd.
- Carnosine <=> beta-Alanyl-N(pi)-methyl-L-histidine. S-Adenosyl-L-methionine + Carnosine <=> S-Adenosyl-L-homocysteine + beta-Alanyl-N(pi)-methyl-L-histidine (R02144, EC 2.1.1.22). Catalysed by carnosine N-methyltransferase: 107040876.
- beta-Alanine <=> Carnosine. Carnosine + H2O <=> beta-Alanine + L-Histidine (R01166, EC 3.4.13.18). Catalysed by cytosolic nonspecific dipeptidase: Cndp2 (107044678).
- 3-Oxopropanoate <=> beta-Alanine. beta-Alanine + 2-Oxoglutarate <=> 3-Oxopropanoate + L-Glutamate (R00908, EC 2.6.1.19). Catalysed by 4-aminobutyrate aminotransferase / (S)-3-amino-2-methylpropionate transaminase: 107040949.
- Methylmalonate <=> (R)-Methylmalonyl-CoA. Methylmalonate + CoA + ATP <=> (R)-Methylmalonyl-CoA + AMP + Diphosphate (R03383, EC 6.2.1.-). Catalysed by malonyl-CoA/methylmalonyl-CoA synthetase: Acsf3 (107044863).
- Propanoyl-CoA <=> 2-Methylacetoacetyl-CoA. Propanoyl-CoA + Acetyl-CoA <=> CoA + 2-Methylacetoacetyl-CoA (R00927, EC 2.3.1.16). Catalysed by acetyl-CoA acyltransferase 2: yip2; acetyl-CoA acyltransferase: Mtpbeta.
- Propanoyl-CoA <=> Enzyme N6-(S-propyldihydrolipoyl)lysine. Propanoyl-CoA + Enzyme N6-(dihydrolipoyl)lysine <=> CoA + Enzyme N6-(S-propyldihydrolipoyl)lysine (R10998, EC 2.3.1.168). Catalysed by 2-oxoisovalerate dehydrogenase E2 component (dihydrolipoyl transacylase): Dbct.
- L-Glutamate <=> L-Glutamine. L-Glutamine + H2O <=> L-Glutamate + Ammonia (R00256, EC 3.5.1.2, 6.3.5.5). Catalysed by glutaminase: GLS (107037254); carbamoyl-phosphate synthase / aspartate carbamoyltransferase / dihydroorotase: rudimentary.
- 2-Oxoglutarate <=> L-Glutamate. 2 L-Glutamate + NAD+ <=> L-Glutamine + 2-Oxoglutarate + NADH + H+ (R00093, EC 1.4.1.14). Catalysed by glutamate synthase (NADH): 107043748.
- L-Glutamate <=> (S)-1-Pyrroline-5-carboxylate. (S)-1-Pyrroline-5-carboxylate + NAD+ + 2 H2O <=> L-Glutamate + NADH + H+ (R00707, EC 1.2.1.88). Catalysed by 1-pyrroline-5-carboxylate dehydrogenase: P5CDh1.
- 2-Oxoglutarate <=> L-Glutamate. L-Glutamate + NAD+ + H2O <=> 2-Oxoglutarate + Ammonia + NADH + H+ (R00243, EC 1.4.1.3). Catalysed by glutamate dehydrogenase (NAD(P)+): Gdh.
- Glycine + 2-Oxoglutarate <=> Glyoxylate + L-Glutamate. Glycine + H2O + Oxygen <=> Glyoxylate + Ammonia + Hydrogen peroxide (R00366, EC 1.4.3.3). Catalysed by D-amino-acid oxidase: Daao2 (107036582).
- Glyoxylate <=> Glycolate. Glycolate + NADP+ <=> Glyoxylate + NADPH + H+ (R00465, EC 1.1.1.79). Catalysed by glyoxylate/hydroxypyruvate reductase: 107040952.
- (4R)-4-Hydroxy-2-oxoglutarate <=> L-erythro-4-Hydroxyglutamate. L-erythro-4-Hydroxyglutamate + 2-Oxoglutarate <=> (4R)-4-Hydroxy-2-oxoglutarate + L-Glutamate (R05052, EC 2.6.1.1). Catalysed by aspartate aminotransferase, cytoplasmic: Got1; aspartate aminotransferase, mitochondrial: Got2.
- L-erythro-4-Hydroxyglutamate <=> L-1-Pyrroline-3-hydroxy-5-carboxylate. L-1-Pyrroline-3-hydroxy-5-carboxylate + NAD+ + 2 H2O <=> L-erythro-4-Hydroxyglutamate + NADH + H+ (R04444, EC 1.2.1.88). Catalysed by 1-pyrroline-5-carboxylate dehydrogenase: P5CDh1.
- L-erythro-4-Hydroxyglutamate <=> L-1-Pyrroline-3-hydroxy-5-carboxylate. L-1-Pyrroline-3-hydroxy-5-carboxylate + NADP+ + 2 H2O <=> L-erythro-4-Hydroxyglutamate + NADPH + H+ (R04445, EC 1.2.1.88). Catalysed by 1-pyrroline-5-carboxylate dehydrogenase: P5CDh1.
- L-erythro-4-Hydroxyglutamate <=> L-4-Hydroxyglutamate semialdehyde. L-erythro-4-Hydroxyglutamate + NADH + H+ <=> L-4-Hydroxyglutamate semialdehyde + NAD+ + H2O (R05051, EC 1.2.1.88). Catalysed by 1-pyrroline-5-carboxylate dehydrogenase: P5CDh1.
- L-Serine + Glyoxylate <=> Glycine + Hydroxypyruvate. L-Serine + Pyruvate <=> Hydroxypyruvate + L-Alanine (R00585, EC 2.6.1.51). Catalysed by alanine-glyoxylate transaminase / serine-glyoxylate transaminase / serine-pyruvate transaminase: Agxt.
- Pyridoxine <=> Pyridoxine phosphate. ATP + Pyridoxine <=> ADP + Pyridoxine phosphate (R01909, EC 2.7.1.35). Catalysed by pyridoxine kinase: Pdxk (107046214).
- Pyridoxine <=> Pyridoxine phosphate. Pyridoxine + Orthophosphate <=> Pyridoxine phosphate + H2O (R01911, EC 3.1.3.74). Catalysed by pyridoxal phosphate phosphatase PHOSPHO2: 107035766.
- Hydroxypyruvate <=> 2-Hydroxy-3-oxopropanoate (R01394, EC 5.3.1.22). Catalysed by hydroxypyruvate isomerase: Gip (107039282).
- Glycine <=> L-2-Amino-3-oxobutanoic acid. Acetyl-CoA + Glycine <=> CoA + L-2-Amino-3-oxobutanoic acid (R00371, EC 2.3.1.29). Catalysed by glycine C-acetyltransferase: Gcat (107048103).
- Glycine <=> L-Threonine. L-Threonine <=> Glycine + Acetaldehyde (R00751, EC 4.1.2.48). Catalysed by threonine aldolase: 107037267, 107037268, 107037324.
- L-Threonine <=> L-2-Amino-3-oxobutanoic acid. L-Threonine + NAD+ <=> L-2-Amino-3-oxobutanoic acid + NADH + H+ (R01465, EC 1.1.1.103). Catalysed by threonine 3-dehydrogenase: Tdh (107039445).
- D-Aspartate <=> Oxaloacetate. D-Aspartate + H2O + Oxygen <=> Oxaloacetate + Ammonia + Hydrogen peroxide (R00359, EC 1.4.3.1). Catalysed by D-aspartate oxidase: Daao1 (107041942).
- Acetate <=> Acetyl adenylate. ATP + Acetate <=> Diphosphate + Acetyl adenylate (R00316, EC 6.2.1.1). Catalysed by acetyl-CoA synthetase: AcCoAS.
- Acetyl adenylate <=> Acetyl-CoA. Acetyl adenylate + CoA <=> AMP + Acetyl-CoA (R00236, EC 6.2.1.1). Catalysed by acetyl-CoA synthetase: AcCoAS.
- Acetaldehyde <=> Acetate. Acetaldehyde + NAD+ + H2O <=> Acetate + NADH + H+ (R00710, EC 1.2.1.3). Catalysed by aldehyde dehydrogenase (NAD+): 107036768, 107036769, Aldh; aldehyde dehydrogenase family 7 member A1: Aldh7A1.
- Acetaldehyde <=> Acetate. Acetaldehyde + NADP+ + H2O <=> Acetate + NADPH + H+ (R00711, EC 1.2.1.5). Catalysed by aldehyde dehydrogenase (NAD(P)+): Aldh-III.
- Acetyl phosphate <=> Acetate. Acetyl phosphate + H2O <=> Acetate + Orthophosphate (R00317, EC 3.6.1.7). Catalysed by acylphosphatase: 107039150, 107041524.
